Pathway: Metabolic pathways - Pseudomonas aeruginosa PA38182 (part 1 of 10)
KEGG pathway paeu01100
Organism: Pseudomonas aeruginosa PA38182 (Prokaryotes > Bacteria > other Gammaproteobacteria > Pseudomonas)
Genes are placed on KEGG's reference pathway by orthology. The organism may not use every step.
Only part of this genome's gene assignments is listed here.
Class: Pathway map

Fatty acid biosynthesis, elongation (module M00083, complete in this genome)
1. Acetyl-[acyl-carrier protein] + Malonyl-[acyl-carrier protein] <=> Acetoacetyl-[acp]. Acetyl-[acyl-carrier protein] + Malonyl-[acyl-carrier protein] <=> Acetoacetyl-[acp] + CO2 + Acyl-carrier protein (R04355, EC 2.3.1.179, 2.3.1.41). Catalysed by 3-oxoacyl-[acyl-carrier-protein] synthase I: BN889_00148, BN889_01723; 3-oxoacyl-[acyl-carrier-protein] synthase II: fabF2 (BN889_01610), fabF1_2 (BN889_03314).
2. Acetoacetyl-[acp] <=> (3R)-3-Hydroxybutanoyl-[acyl-carrier protein]. (3R)-3-Hydroxybutanoyl-[acyl-carrier protein] + NADP+ <=> Acetoacetyl-[acp] + NADPH + H+ (R04533, EC 1.1.1.100). Catalysed by 3-oxoacyl-[acyl-carrier protein] reductase: fabG_1 (BN889_00235), BN889_01561, fabG_2 (BN889_03316), BN889_04539, fabG_3 (BN889_04881), fabG_4 (BN889_05327), BN889_06139.
3. (3R)-3-Hydroxybutanoyl-[acyl-carrier protein] <=> But-2-enoyl-[acyl-carrier protein]. (3R)-3-Hydroxybutanoyl-[acyl-carrier protein] <=> But-2-enoyl-[acyl-carrier protein] + H2O (R04428, EC 4.2.1.59). Catalysed by 3-hydroxyacyl-[acyl-carrier protein] dehydratase / trans-2-decenoyl-[acyl-carrier protein] isomerase: fabA (BN889_01724); 3-hydroxyacyl-[acyl-carrier-protein] dehydratase: fabZ (BN889_04036).
4. But-2-enoyl-[acyl-carrier protein] <=> Butyryl-[acp]. Butyryl-[acp] + NAD+ <=> But-2-enoyl-[acyl-carrier protein] + NADH + H+ (R04429, EC 1.3.1.9). Catalysed by enoyl-[acyl-carrier protein] reductase I: fabI_1 (BN889_01942), fabI_2 (BN889_01943); enoyl-[acyl-carrier protein] reductase / trans-2-enoyl-CoA reductase (NAD+): BN889_03298. Alternatively: Butyryl-[acp] + NADP+ <=> But-2-enoyl-[acyl-carrier protein] + NADPH + H+ (R04430, EC 1.3.1.10). Catalysed by enoyl-[acyl-carrier protein] reductase I: fabI_1, fabI_2.
5. Butyryl-[acp] + Malonyl-[acyl-carrier protein] <=> 3-Oxohexanoyl-[acp]. Butyryl-[acp] + Malonyl-[acyl-carrier protein] <=> 3-Oxohexanoyl-[acp] + CO2 + Acyl-carrier protein (R04952, EC 2.3.1.179, 2.3.1.41). Catalysed by 3-oxoacyl-[acyl-carrier-protein] synthase I: BN889_00148, BN889_01723; 3-oxoacyl-[acyl-carrier-protein] synthase II: fabF2, fabF1_2.
6. 3-Oxohexanoyl-[acp] <=> (3R)-3-Hydroxyhexanoyl-[acyl-carrier protein]. (3R)-3-Hydroxyhexanoyl-[acyl-carrier protein] + NADP+ <=> 3-Oxohexanoyl-[acp] + NADPH + H+ (R04953, EC 1.1.1.100). Catalysed by 3-oxoacyl-[acyl-carrier protein] reductase: fabG_1, BN889_01561, fabG_2, BN889_04539, fabG_3, fabG_4, BN889_06139.
7. (3R)-3-Hydroxyhexanoyl-[acyl-carrier protein] <=> trans-Hex-2-enoyl-[acp]. (3R)-3-Hydroxyhexanoyl-[acyl-carrier protein] <=> trans-Hex-2-enoyl-[acp] + H2O (R04954, EC 4.2.1.59). Catalysed by 3-hydroxyacyl-[acyl-carrier protein] dehydratase / trans-2-decenoyl-[acyl-carrier protein] isomerase: fabA; 3-hydroxyacyl-[acyl-carrier-protein] dehydratase: fabZ.
8. trans-Hex-2-enoyl-[acp] <=> Hexanoyl-[acp]. Hexanoyl-[acp] + NAD+ <=> trans-Hex-2-enoyl-[acp] + NADH + H+ (R04955, EC 1.3.1.9). Catalysed by enoyl-[acyl-carrier protein] reductase I: fabI_1, fabI_2; enoyl-[acyl-carrier protein] reductase / trans-2-enoyl-CoA reductase (NAD+): BN889_03298. Alternatively: Hexanoyl-[acp] + NADP+ <=> trans-Hex-2-enoyl-[acp] + NADPH + H+ (R04956, EC 1.3.1.10). Catalysed by enoyl-[acyl-carrier protein] reductase I: fabI_1, fabI_2.
9. Hexanoyl-[acp] + Malonyl-[acyl-carrier protein] <=> 3-Oxooctanoyl-[acp]. Hexanoyl-[acp] + Malonyl-[acyl-carrier protein] <=> 3-Oxooctanoyl-[acp] + CO2 + Acyl-carrier protein (R04957, EC 2.3.1.179, 2.3.1.41). Catalysed by 3-oxoacyl-[acyl-carrier-protein] synthase I: BN889_00148, BN889_01723; 3-oxoacyl-[acyl-carrier-protein] synthase II: fabF2, fabF1_2.
10. 3-Oxooctanoyl-[acp] <=> (3R)-3-Hydroxyoctanoyl-[acyl-carrier protein]. (3R)-3-Hydroxyoctanoyl-[acyl-carrier protein] + NADP+ <=> 3-Oxooctanoyl-[acp] + NADPH + H+ (R04536, EC 1.1.1.100). Catalysed by 3-oxoacyl-[acyl-carrier protein] reductase: fabG_1, BN889_01561, fabG_2, BN889_04539, fabG_3, fabG_4, BN889_06139.
11. (3R)-3-Hydroxyoctanoyl-[acyl-carrier protein] <=> trans-Oct-2-enoyl-[acp]. (3R)-3-Hydroxyoctanoyl-[acyl-carrier protein] <=> trans-Oct-2-enoyl-[acp] + H2O (R04537, EC 4.2.1.59). Catalysed by 3-hydroxyacyl-[acyl-carrier protein] dehydratase / trans-2-decenoyl-[acyl-carrier protein] isomerase: fabA; 3-hydroxyacyl-[acyl-carrier-protein] dehydratase: fabZ.
12. trans-Oct-2-enoyl-[acp] <=> Octanoyl-[acp]. Octanoyl-[acp] + NAD+ <=> trans-Oct-2-enoyl-[acp] + NADH + H+ (R04958, EC 1.3.1.9). Catalysed by enoyl-[acyl-carrier protein] reductase I: fabI_1, fabI_2; enoyl-[acyl-carrier protein] reductase / trans-2-enoyl-CoA reductase (NAD+): BN889_03298. Alternatively: Octanoyl-[acp] + NADP+ <=> trans-Oct-2-enoyl-[acp] + NADPH + H+ (R04959, EC 1.3.1.10). Catalysed by enoyl-[acyl-carrier protein] reductase I: fabI_1, fabI_2.
13. Octanoyl-[acp] + Malonyl-[acyl-carrier protein] <=> 3-Oxodecanoyl-[acp]. Octanoyl-[acp] + Malonyl-[acyl-carrier protein] <=> 3-Oxodecanoyl-[acp] + CO2 + Acyl-carrier protein (R04960, EC 2.3.1.179, 2.3.1.41). Catalysed by 3-oxoacyl-[acyl-carrier-protein] synthase I: BN889_00148, BN889_01723; 3-oxoacyl-[acyl-carrier-protein] synthase II: fabF2, fabF1_2.
14. 3-Oxodecanoyl-[acp] <=> (3R)-3-Hydroxydecanoyl-[acyl-carrier protein]. (3R)-3-Hydroxydecanoyl-[acyl-carrier protein] + NADP+ <=> 3-Oxodecanoyl-[acp] + NADPH (R04534, EC 1.1.1.100). Catalysed by 3-oxoacyl-[acyl-carrier protein] reductase: fabG_1, BN889_01561, fabG_2, BN889_04539, fabG_3, fabG_4, BN889_06139.
15. (3R)-3-Hydroxydecanoyl-[acyl-carrier protein] <=> trans-Dec-2-enoyl-[acp]. (3R)-3-Hydroxydecanoyl-[acyl-carrier protein] <=> trans-Dec-2-enoyl-[acp] + H2O (R04535, EC 4.2.1.59). Catalysed by 3-hydroxyacyl-[acyl-carrier protein] dehydratase / trans-2-decenoyl-[acyl-carrier protein] isomerase: fabA; 3-hydroxyacyl-[acyl-carrier-protein] dehydratase: fabZ.
16. trans-Dec-2-enoyl-[acp] <=> Decanoyl-[acp]. Decanoyl-[acp] + NAD+ <=> trans-Dec-2-enoyl-[acp] + NADH + H+ (R04961, EC 1.3.1.9). Catalysed by enoyl-[acyl-carrier protein] reductase I: fabI_1, fabI_2; enoyl-[acyl-carrier protein] reductase / trans-2-enoyl-CoA reductase (NAD+): BN889_03298. Alternatively: Decanoyl-[acp] + NADP+ <=> trans-Dec-2-enoyl-[acp] + NADPH + H+ (R04962, EC 1.3.1.10). Catalysed by enoyl-[acyl-carrier protein] reductase I: fabI_1, fabI_2.
17. Decanoyl-[acp] + Malonyl-[acyl-carrier protein] <=> 3-Oxododecanoyl-[acp]. Decanoyl-[acp] + Malonyl-[acyl-carrier protein] <=> 3-Oxododecanoyl-[acp] + CO2 + Acyl-carrier protein (R04963, EC 2.3.1.179, 2.3.1.41). Catalysed by 3-oxoacyl-[acyl-carrier-protein] synthase I: BN889_00148, BN889_01723; 3-oxoacyl-[acyl-carrier-protein] synthase II: fabF2, fabF1_2.
18. 3-Oxododecanoyl-[acp] <=> (3R)-3-Hydroxydodecanoyl-[acyl-carrier protein]. (3R)-3-Hydroxydodecanoyl-[acyl-carrier protein] + NADP+ <=> 3-Oxododecanoyl-[acp] + NADPH + H+ (R04964, EC 1.1.1.100). Catalysed by 3-oxoacyl-[acyl-carrier protein] reductase: fabG_1, BN889_01561, fabG_2, BN889_04539, fabG_3, fabG_4, BN889_06139.
19. (3R)-3-Hydroxydodecanoyl-[acyl-carrier protein] <=> trans-Dodec-2-enoyl-[acp]. (3R)-3-Hydroxydodecanoyl-[acyl-carrier protein] <=> trans-Dodec-2-enoyl-[acp] + H2O (R04965, EC 4.2.1.59). Catalysed by 3-hydroxyacyl-[acyl-carrier protein] dehydratase / trans-2-decenoyl-[acyl-carrier protein] isomerase: fabA; 3-hydroxyacyl-[acyl-carrier-protein] dehydratase: fabZ.
20. trans-Dodec-2-enoyl-[acp] <=> Dodecanoyl-[acyl-carrier protein]. Dodecanoyl-[acyl-carrier protein] + NAD+ <=> trans-Dodec-2-enoyl-[acp] + NADH + H+ (R04724, EC 1.3.1.9). Catalysed by enoyl-[acyl-carrier protein] reductase I: fabI_1, fabI_2; enoyl-[acyl-carrier protein] reductase / trans-2-enoyl-CoA reductase (NAD+): BN889_03298. Alternatively: Dodecanoyl-[acyl-carrier protein] + NADP+ <=> trans-Dodec-2-enoyl-[acp] + NADPH + H+ (R04725, EC 1.3.1.10). Catalysed by enoyl-[acyl-carrier protein] reductase I: fabI_1, fabI_2.
21. Dodecanoyl-[acyl-carrier protein] + Malonyl-[acyl-carrier protein] <=> 3-Oxotetradecanoyl-[acp]. Dodecanoyl-[acyl-carrier protein] + Malonyl-[acyl-carrier protein] <=> 3-Oxotetradecanoyl-[acp] + CO2 + Acyl-carrier protein (R04726, EC 2.3.1.179, 2.3.1.41). Catalysed by 3-oxoacyl-[acyl-carrier-protein] synthase I: BN889_00148, BN889_01723; 3-oxoacyl-[acyl-carrier-protein] synthase II: fabF2, fabF1_2.
22. 3-Oxotetradecanoyl-[acp] <=> (3R)-3-Hydroxytetradecanoyl-[acyl-carrier protein]. (3R)-3-Hydroxytetradecanoyl-[acyl-carrier protein] + NADP+ <=> 3-Oxotetradecanoyl-[acp] + NADPH + H+ (R04566, EC 1.1.1.100). Catalysed by 3-oxoacyl-[acyl-carrier protein] reductase: fabG_1, BN889_01561, fabG_2, BN889_04539, fabG_3, fabG_4, BN889_06139.
23. (3R)-3-Hydroxytetradecanoyl-[acyl-carrier protein] <=> trans-Tetradec-2-enoyl-[acp]. (3R)-3-Hydroxytetradecanoyl-[acyl-carrier protein] <=> trans-Tetradec-2-enoyl-[acp] + H2O (R04568, EC 4.2.1.59). Catalysed by 3-hydroxyacyl-[acyl-carrier protein] dehydratase / trans-2-decenoyl-[acyl-carrier protein] isomerase: fabA; 3-hydroxyacyl-[acyl-carrier-protein] dehydratase: fabZ.
24. trans-Tetradec-2-enoyl-[acp] <=> Tetradecanoyl-[acp]. Tetradecanoyl-[acp] + NAD+ <=> trans-Tetradec-2-enoyl-[acp] + NADH + H+ (R04966, EC 1.3.1.9). Catalysed by enoyl-[acyl-carrier protein] reductase I: fabI_1, fabI_2; enoyl-[acyl-carrier protein] reductase / trans-2-enoyl-CoA reductase (NAD+): BN889_03298. Alternatively: Tetradecanoyl-[acp] + NADP+ <=> trans-Tetradec-2-enoyl-[acp] + NADPH + H+ (R04967, EC 1.3.1.10). Catalysed by enoyl-[acyl-carrier protein] reductase I: fabI_1, fabI_2.
25. Tetradecanoyl-[acp] + Malonyl-[acyl-carrier protein] <=> 3-Oxohexadecanoyl-[acp]. Tetradecanoyl-[acp] + Malonyl-[acyl-carrier protein] <=> 3-Oxohexadecanoyl-[acp] + CO2 + Acyl-carrier protein (R04968, EC 2.3.1.179, 2.3.1.41). Catalysed by 3-oxoacyl-[acyl-carrier-protein] synthase I: BN889_00148, BN889_01723; 3-oxoacyl-[acyl-carrier-protein] synthase II: fabF2, fabF1_2.
26. 3-Oxohexadecanoyl-[acp] <=> (3R)-3-Hydroxypalmitoyl-[acyl-carrier protein]. (3R)-3-Hydroxypalmitoyl-[acyl-carrier protein] + NADP+ <=> 3-Oxohexadecanoyl-[acp] + NADPH + H+ (R04543, EC 1.1.1.100). Catalysed by 3-oxoacyl-[acyl-carrier protein] reductase: fabG_1, BN889_01561, fabG_2, BN889_04539, fabG_3, fabG_4, BN889_06139.
27. (3R)-3-Hydroxypalmitoyl-[acyl-carrier protein] <=> trans-Hexadec-2-enoyl-[acp]. (3R)-3-Hydroxypalmitoyl-[acyl-carrier protein] <=> trans-Hexadec-2-enoyl-[acp] + H2O (R04544, EC 4.2.1.59). Catalysed by 3-hydroxyacyl-[acyl-carrier protein] dehydratase / trans-2-decenoyl-[acyl-carrier protein] isomerase: fabA; 3-hydroxyacyl-[acyl-carrier-protein] dehydratase: fabZ.
28. trans-Hexadec-2-enoyl-[acp] <=> Hexadecanoyl-[acp]. Hexadecanoyl-[acp] + NAD+ <=> trans-Hexadec-2-enoyl-[acp] + NADH + H+ (R04969, EC 1.3.1.9). Catalysed by enoyl-[acyl-carrier protein] reductase I: fabI_1, fabI_2; enoyl-[acyl-carrier protein] reductase / trans-2-enoyl-CoA reductase (NAD+): BN889_03298. Alternatively: Hexadecanoyl-[acp] + NADP+ <=> trans-Hexadec-2-enoyl-[acp] + NADPH + H+ (R04970, EC 1.3.1.10). Catalysed by enoyl-[acyl-carrier protein] reductase I: fabI_1, fabI_2.

beta-Oxidation (module M00087, complete in this genome)
1. Palmitoyl-CoA <=> trans-Hexadec-2-enoyl-CoA. Palmitoyl-CoA + FAD <=> trans-Hexadec-2-enoyl-CoA + FADH2 (R01279, EC 1.3.8.7, 1.3.8.8, 1.3.99.-). Catalysed by acyl-CoA dehydrogenase: acd (BN889_00915), BN889_01640, BN889_02783, BN889_04930, BN889_05525, BN889_05541, BN889_06516; long-chain-acyl-CoA dehydrogenase: BN889_01267; acyl-CoA dehydrogenase: fadE (BN889_03125).
2. trans-Hexadec-2-enoyl-CoA <=> (S)-3-Hydroxyhexadecanoyl-CoA. (S)-3-Hydroxyhexadecanoyl-CoA <=> trans-Hexadec-2-enoyl-CoA + H2O (R04738, EC 4.2.1.17). Catalysed by enoyl-CoA hydratase: BN889_01743, BN889_03975; 3-hydroxyacyl-CoA dehydrogenase / enoyl-CoA hydratase / 3-hydroxybutyryl-CoA epimerase: BN889_01861; 3-hydroxyacyl-CoA dehydrogenase / enoyl-CoA hydratase / 3-hydroxybutyryl-CoA epimerase / enoyl-CoA isomerase: fadB_1 (BN889_03366).
3. (S)-3-Hydroxyhexadecanoyl-CoA <=> 3-Oxopalmitoyl-CoA. (S)-3-Hydroxyhexadecanoyl-CoA + NAD+ <=> 3-Oxopalmitoyl-CoA + NADH + H+ (R04737, EC 1.1.1.35). Catalysed by 3-hydroxyacyl-CoA dehydrogenase / enoyl-CoA hydratase / 3-hydroxybutyryl-CoA epimerase: BN889_01861; 3-hydroxyacyl-CoA dehydrogenase / enoyl-CoA hydratase / 3-hydroxybutyryl-CoA epimerase / enoyl-CoA isomerase: fadB_1.
4. 3-Oxopalmitoyl-CoA <=> Tetradecanoyl-CoA + Acetyl-CoA. Tetradecanoyl-CoA + Acetyl-CoA <=> CoA + 3-Oxopalmitoyl-CoA (R03991, EC 2.3.1.16). Catalysed by acetyl-CoA acyltransferase: BN889_03284, fadA (BN889_03365), BN889_03835.
5. Tetradecanoyl-CoA <=> trans-Tetradec-2-enoyl-CoA. Tetradecanoyl-CoA + FAD <=> trans-Tetradec-2-enoyl-CoA + FADH2 (R03990, EC 1.3.8.7, 1.3.8.8, 1.3.99.-). Catalysed by acyl-CoA dehydrogenase: acd, BN889_01640, BN889_02783, BN889_04930, BN889_05525, BN889_05541, BN889_06516; long-chain-acyl-CoA dehydrogenase: BN889_01267; acyl-CoA dehydrogenase: fadE.
6. trans-Tetradec-2-enoyl-CoA <=> (S)-3-Hydroxytetradecanoyl-CoA. (S)-3-Hydroxytetradecanoyl-CoA <=> trans-Tetradec-2-enoyl-CoA + H2O (R04740, EC 4.2.1.17). Catalysed by enoyl-CoA hydratase: BN889_01743, BN889_03975; 3-hydroxyacyl-CoA dehydrogenase / enoyl-CoA hydratase / 3-hydroxybutyryl-CoA epimerase: BN889_01861; 3-hydroxyacyl-CoA dehydrogenase / enoyl-CoA hydratase / 3-hydroxybutyryl-CoA epimerase / enoyl-CoA isomerase: fadB_1.
7. (S)-3-Hydroxytetradecanoyl-CoA <=> 3-Oxotetradecanoyl-CoA. (S)-3-Hydroxytetradecanoyl-CoA + NAD+ <=> 3-Oxotetradecanoyl-CoA + NADH (R04739, EC 1.1.1.35). Catalysed by 3-hydroxyacyl-CoA dehydrogenase / enoyl-CoA hydratase / 3-hydroxybutyryl-CoA epimerase: BN889_01861; 3-hydroxyacyl-CoA dehydrogenase / enoyl-CoA hydratase / 3-hydroxybutyryl-CoA epimerase / enoyl-CoA isomerase: fadB_1.
8. 3-Oxotetradecanoyl-CoA <=> Lauroyl-CoA + Acetyl-CoA. Lauroyl-CoA + Acetyl-CoA <=> CoA + 3-Oxotetradecanoyl-CoA (R03858, EC 2.3.1.16). Catalysed by acetyl-CoA acyltransferase: BN889_03284, fadA, BN889_03835.
9. Lauroyl-CoA <=> 2-trans-Dodecenoyl-CoA. Lauroyl-CoA + FAD <=> 2-trans-Dodecenoyl-CoA + FADH2 (R03857, EC 1.3.8.7, 1.3.8.8, 1.3.99.-). Catalysed by acyl-CoA dehydrogenase: acd, BN889_01640, BN889_02783, BN889_04930, BN889_05525, BN889_05541, BN889_06516; long-chain-acyl-CoA dehydrogenase: BN889_01267; acyl-CoA dehydrogenase: fadE.
10. 2-trans-Dodecenoyl-CoA <=> (S)-3-Hydroxydodecanoyl-CoA. (S)-3-Hydroxydodecanoyl-CoA <=> 2-trans-Dodecenoyl-CoA + H2O (R04170, EC 4.2.1.17). Catalysed by enoyl-CoA hydratase: BN889_01743, BN889_03975; 3-hydroxyacyl-CoA dehydrogenase / enoyl-CoA hydratase / 3-hydroxybutyryl-CoA epimerase: BN889_01861; 3-hydroxyacyl-CoA dehydrogenase / enoyl-CoA hydratase / 3-hydroxybutyryl-CoA epimerase / enoyl-CoA isomerase: fadB_1.
11. (S)-3-Hydroxydodecanoyl-CoA <=> 3-Oxododecanoyl-CoA. (S)-3-Hydroxydodecanoyl-CoA + NAD+ <=> 3-Oxododecanoyl-CoA + NADH + H+ (R04741, EC 1.1.1.35). Catalysed by 3-hydroxyacyl-CoA dehydrogenase / enoyl-CoA hydratase / 3-hydroxybutyryl-CoA epimerase: BN889_01861; 3-hydroxyacyl-CoA dehydrogenase / enoyl-CoA hydratase / 3-hydroxybutyryl-CoA epimerase / enoyl-CoA isomerase: fadB_1.
12. 3-Oxododecanoyl-CoA <=> Decanoyl-CoA + Acetyl-CoA. Decanoyl-CoA + Acetyl-CoA <=> CoA + 3-Oxododecanoyl-CoA (R04742, EC 2.3.1.16). Catalysed by acetyl-CoA acyltransferase: BN889_03284, fadA, BN889_03835.
13. Decanoyl-CoA <=> trans-Dec-2-enoyl-CoA. Decanoyl-CoA + FAD <=> trans-Dec-2-enoyl-CoA + FADH2 (R04754, EC 1.3.8.7, 1.3.8.8, 1.3.99.-). Catalysed by acyl-CoA dehydrogenase: acd, BN889_01640, BN889_02783, BN889_04930, BN889_05525, BN889_05541, BN889_06516; long-chain-acyl-CoA dehydrogenase: BN889_01267; acyl-CoA dehydrogenase: fadE.
14. trans-Dec-2-enoyl-CoA <=> (S)-Hydroxydecanoyl-CoA. (S)-Hydroxydecanoyl-CoA <=> trans-Dec-2-enoyl-CoA + H2O (R04744, EC 4.2.1.17). Catalysed by enoyl-CoA hydratase: BN889_01743, BN889_03975; 3-hydroxyacyl-CoA dehydrogenase / enoyl-CoA hydratase / 3-hydroxybutyryl-CoA epimerase: BN889_01861; 3-hydroxyacyl-CoA dehydrogenase / enoyl-CoA hydratase / 3-hydroxybutyryl-CoA epimerase / enoyl-CoA isomerase: fadB_1.
15. (S)-Hydroxydecanoyl-CoA <=> 3-Oxodecanoyl-CoA. Reaction R04743.
16. 3-Oxodecanoyl-CoA <=> Octanoyl-CoA + Acetyl-CoA. Octanoyl-CoA + Acetyl-CoA <=> CoA + 3-Oxodecanoyl-CoA (R03778, EC 2.3.1.16). Catalysed by acetyl-CoA acyltransferase: BN889_03284, fadA, BN889_03835.
17. Octanoyl-CoA <=> trans-Oct-2-enoyl-CoA. Octanoyl-CoA + FAD <=> trans-Oct-2-enoyl-CoA + FADH2 (R03777, EC 1.3.8.7, 1.3.8.8, 1.3.99.-). Catalysed by acyl-CoA dehydrogenase: acd, BN889_01640, BN889_02783, BN889_04930, BN889_05525, BN889_05541, BN889_06516; long-chain-acyl-CoA dehydrogenase: BN889_01267; acyl-CoA dehydrogenase: fadE.
18. trans-Oct-2-enoyl-CoA <=> (S)-3-Hydroxyoctanoyl-CoA. (S)-3-Hydroxyoctanoyl-CoA <=> trans-Oct-2-enoyl-CoA + H2O (R04746, EC 4.2.1.17). Catalysed by enoyl-CoA hydratase: BN889_01743, BN889_03975; 3-hydroxyacyl-CoA dehydrogenase / enoyl-CoA hydratase / 3-hydroxybutyryl-CoA epimerase: BN889_01861; 3-hydroxyacyl-CoA dehydrogenase / enoyl-CoA hydratase / 3-hydroxybutyryl-CoA epimerase / enoyl-CoA isomerase: fadB_1.
19. (S)-3-Hydroxyoctanoyl-CoA <=> 3-Oxooctanoyl-CoA. (S)-3-Hydroxyoctanoyl-CoA + NAD+ <=> 3-Oxooctanoyl-CoA + NADH + H+ (R04745, EC 1.1.1.35). Catalysed by 3-hydroxyacyl-CoA dehydrogenase / enoyl-CoA hydratase / 3-hydroxybutyryl-CoA epimerase: BN889_01861; 3-hydroxyacyl-CoA dehydrogenase / enoyl-CoA hydratase / 3-hydroxybutyryl-CoA epimerase / enoyl-CoA isomerase: fadB_1.
20. 3-Oxooctanoyl-CoA <=> Hexanoyl-CoA + Acetyl-CoA. Hexanoyl-CoA + Acetyl-CoA <=> CoA + 3-Oxooctanoyl-CoA (R04747, EC 2.3.1.16). Catalysed by acetyl-CoA acyltransferase: BN889_03284, fadA, BN889_03835.
21. Hexanoyl-CoA <=> trans-Hex-2-enoyl-CoA. Hexanoyl-CoA + FAD <=> trans-Hex-2-enoyl-CoA + FADH2 (R04751, EC 1.3.8.1, 1.3.8.7, 1.3.8.8, 1.3.99.-). Catalysed by butyryl-CoA dehydrogenase: BN889_02785; acyl-CoA dehydrogenase: acd, BN889_01640, BN889_02783, BN889_04930, BN889_05525, BN889_05541, BN889_06516; long-chain-acyl-CoA dehydrogenase: BN889_01267; acyl-CoA dehydrogenase: fadE.
22. trans-Hex-2-enoyl-CoA <=> (S)-Hydroxyhexanoyl-CoA. (S)-Hydroxyhexanoyl-CoA <=> trans-Hex-2-enoyl-CoA + H2O (R04749, EC 4.2.1.17). Catalysed by enoyl-CoA hydratase: BN889_01743, BN889_03975; 3-hydroxyacyl-CoA dehydrogenase / enoyl-CoA hydratase / 3-hydroxybutyryl-CoA epimerase: BN889_01861; 3-hydroxyacyl-CoA dehydrogenase / enoyl-CoA hydratase / 3-hydroxybutyryl-CoA epimerase / enoyl-CoA isomerase: fadB_1.
23. (S)-Hydroxyhexanoyl-CoA <=> 3-Oxohexanoyl-CoA. (S)-Hydroxyhexanoyl-CoA + NAD+ <=> 3-Oxohexanoyl-CoA + NADH + H+ (R04748, EC 1.1.1.35). Catalysed by 3-hydroxyacyl-CoA dehydrogenase / enoyl-CoA hydratase / 3-hydroxybutyryl-CoA epimerase: BN889_01861; 3-hydroxyacyl-CoA dehydrogenase / enoyl-CoA hydratase / 3-hydroxybutyryl-CoA epimerase / enoyl-CoA isomerase: fadB_1.
24. 3-Oxohexanoyl-CoA <=> Butanoyl-CoA + Acetyl-CoA. Acetyl-CoA + Butanoyl-CoA <=> CoA + 3-Oxohexanoyl-CoA (R01177, EC 2.3.1.16, 2.3.1.9). Catalysed by acetyl-CoA C-acetyltransferase: BN889_01860, atoB (BN889_02178), BN889_02786, BN889_04359, BN889_05326; acetyl-CoA acyltransferase: BN889_03284, fadA, BN889_03835.
25. Butanoyl-CoA <=> Crotonoyl-CoA. Butanoyl-CoA + FAD <=> FADH2 + Crotonoyl-CoA (R01175, EC 1.3.8.1, 1.3.8.7, 1.3.99.-). Catalysed by butyryl-CoA dehydrogenase: BN889_02785; acyl-CoA dehydrogenase: acd, BN889_01640, BN889_02783, BN889_04930, BN889_05525, BN889_05541, BN889_06516; acyl-CoA dehydrogenase: fadE.
26. Crotonoyl-CoA <=> (S)-3-Hydroxybutanoyl-CoA. (S)-3-Hydroxybutanoyl-CoA <=> Crotonoyl-CoA + H2O (R03026, EC 4.2.1.17). Catalysed by enoyl-CoA hydratase: BN889_01743, BN889_03975; 3-hydroxyacyl-CoA dehydrogenase / enoyl-CoA hydratase / 3-hydroxybutyryl-CoA epimerase: BN889_01861; 3-hydroxyacyl-CoA dehydrogenase / enoyl-CoA hydratase / 3-hydroxybutyryl-CoA epimerase / enoyl-CoA isomerase: fadB_1.
27. (S)-3-Hydroxybutanoyl-CoA <=> Acetoacetyl-CoA. (S)-3-Hydroxybutanoyl-CoA + NAD+ <=> Acetoacetyl-CoA + NADH + H+ (R01975, EC 1.1.1.35). Catalysed by 3-hydroxyacyl-CoA dehydrogenase / enoyl-CoA hydratase / 3-hydroxybutyryl-CoA epimerase: BN889_01861; 3-hydroxyacyl-CoA dehydrogenase / enoyl-CoA hydratase / 3-hydroxybutyryl-CoA epimerase / enoyl-CoA isomerase: fadB_1.
28. Acetoacetyl-CoA <=> Acetyl-CoA. 2 Acetyl-CoA <=> CoA + Acetoacetyl-CoA (R00238, EC 2.3.1.16, 2.3.1.9). Catalysed by acetyl-CoA C-acetyltransferase: BN889_01860, atoB, BN889_02786, BN889_04359, BN889_05326; acetyl-CoA acyltransferase: BN889_03284, fadA, BN889_03835.

Citrate cycle (TCA cycle, Krebs cycle) (module M00009, complete in this genome)
1. Acetyl-CoA + Oxaloacetate <=> Citrate. Citrate + CoA <=> Acetyl-CoA + H2O + Oxaloacetate (R00351, EC 2.3.3.1, 2.3.3.5). Catalysed by citrate synthase: gltA (BN889_07140); 2-methylcitrate synthase: prpC (BN889_00825).
2. Citrate <=> Isocitrate. Citrate <=> cis-Aconitate + H2O (R01325, EC 4.2.1.3). Catalysed by aconitate hydratase: acnA (BN889_01673); aconitate hydratase 2 / 2-methylisocitrate dehydratase: acnB_2 (BN889_01913). Then: Isocitrate <=> cis-Aconitate + H2O (R01900, EC 4.2.1.3). Catalysed by aconitate hydratase: acnA; aconitate hydratase 2 / 2-methylisocitrate dehydratase: acnB_2. Alternatively: Citrate <=> Isocitrate (R01324, EC 4.2.1.3). Catalysed by aconitate hydratase: acnA; aconitate hydratase 2 / 2-methylisocitrate dehydratase: acnB_2.
3. Isocitrate <=> 2-Oxoglutarate. Isocitrate + NADP+ <=> Oxalosuccinate + NADPH + H+ (R01899, EC 1.1.1.42). Catalysed by isocitrate dehydrogenase: icd (BN889_02891), BN889_02892. Then: Oxalosuccinate <=> 2-Oxoglutarate + CO2 (R00268, EC 1.1.1.42). Catalysed by isocitrate dehydrogenase: icd, BN889_02892. Alternatively: Isocitrate + NADP+ <=> 2-Oxoglutarate + CO2 + NADPH + H+ (R00267, EC 1.1.1.42). Catalysed by isocitrate dehydrogenase: icd, BN889_02892.
4. 2-Oxoglutarate + Enzyme N6-(lipoyl)lysine => [Dihydrolipoyllysine-residue succinyltransferase] S-succinyldihydrolipoyllysine. 2-Oxoglutarate + Thiamin diphosphate <=> 3-Carboxy-1-hydroxypropyl-ThPP + CO2 (R00621, EC 1.2.4.2). Catalysed by 2-oxoglutarate dehydrogenase E1 component: sucA_1 (BN889_07145). Then: 3-Carboxy-1-hydroxypropyl-ThPP + Enzyme N6-(lipoyl)lysine <=> [Dihydrolipoyllysine-residue succinyltransferase] S-succinyldihydrolipoyllysine + Thiamin diphosphate (R03316, EC 1.2.4.2). Catalysed by 2-oxoglutarate dehydrogenase E1 component: sucA_1. Alternatively: 2-Oxoglutarate + Enzyme N6-(lipoyl)lysine <=> [Dihydrolipoyllysine-residue succinyltransferase] S-succinyldihydrolipoyllysine + CO2 (R01700, EC 1.2.4.2). Catalysed by 2-oxoglutarate dehydrogenase E1 component: sucA_1.
5. [Dihydrolipoyllysine-residue succinyltransferase] S-succinyldihydrolipoyllysine => Succinyl-CoA + Enzyme N6-(dihydrolipoyl)lysine. Succinyl-CoA + Enzyme N6-(dihydrolipoyl)lysine <=> CoA + [Dihydrolipoyllysine-residue succinyltransferase] S-succinyldihydrolipoyllysine (R02570, EC 2.3.1.61). Catalysed by 2-oxoglutarate dehydrogenase E2 component (dihydrolipoamide succinyltransferase): sucB_1 (BN889_01696).
6. Enzyme N6-(dihydrolipoyl)lysine <=> Enzyme N6-(lipoyl)lysine. Enzyme N6-(dihydrolipoyl)lysine + NAD+ <=> Enzyme N6-(lipoyl)lysine + NADH + H+ (R07618, EC 1.8.1.4). Catalysed by dihydrolipoyl dehydrogenase: lpdG_2 (BN889_01698), lpdV (BN889_02455), lpd3 (BN889_05377).
7. Succinyl-CoA <=> Succinate. ATP + Succinate + CoA <=> ADP + Orthophosphate + Succinyl-CoA (R00405, EC 6.2.1.5). Catalysed by succinyl-CoA synthetase alpha subunit: sucD (BN889_01700); succinyl-CoA synthetase beta subunit: sucC (BN889_01699). Alternatively: Succinyl-CoA + Acetate <=> Acetyl-CoA + Succinate (R10343, EC 2.8.3.18). Catalysed by succinyl-CoA:acetate CoA-transferase: BN889_06051.
8. Succinate <=> Fumarate. Quinone + Succinate <=> Hydroquinone + Fumarate (R02164, EC 1.3.5.1). Catalysed by succinate dehydrogenase flavoprotein subunit: sdhA (BN889_07143); succinate dehydrogenase iron-sulfur subunit: sdhB (BN889_07144); succinate dehydrogenase cytochrome b subunit: sdhC (BN889_07141); succinate dehydrogenase membrane anchor subunit: sdhD (BN889_07142).
9. Fumarate <=> (S)-Malate. (S)-Malate <=> Fumarate + H2O (R01082, EC 4.2.1.2). Catalysed by fumarate hydratase, class I: BN889_04821; fumarate hydratase, class II: fumC2_2 (BN889_00883), fumC (BN889_05009).
10. (S)-Malate <=> Oxaloacetate. (S)-Malate + Quinone <=> Oxaloacetate + Hydroquinone (R00361, EC 1.1.5.4). Catalysed by malate dehydrogenase (quinone): mqoA (BN889_03833), mqoB (BN889_05172).

Tetrahydrofolate biosynthesis, GTP => THF (module M00126, complete in this genome)
1. GTP <=> Formamidopyrimidine nucleoside triphosphate. GTP + H2O <=> Formamidopyrimidine nucleoside triphosphate (R00428, EC 3.5.4.16). Catalysed by GTP cyclohydrolase IA: folE (BN889_01794), folE1 (BN889_03818); GTP cyclohydrolase IB: BN889_06154.
2. Formamidopyrimidine nucleoside triphosphate <=> 2,5-Diaminopyrimidine nucleoside triphosphate. Formamidopyrimidine nucleoside triphosphate + H2O <=> 2,5-Diaminopyrimidine nucleoside triphosphate + Formate (R05046, EC 3.5.4.16). Catalysed by GTP cyclohydrolase IA: folE, folE1; GTP cyclohydrolase IB: BN889_06154.
3. 2,5-Diaminopyrimidine nucleoside triphosphate <=> 2,5-Diamino-6-(5'-triphosphoryl-3',4'-trihydroxy-2'-oxopentyl)-amino-4-oxopyrimidine (R05048, EC 3.5.4.16). Catalysed by GTP cyclohydrolase IA: folE, folE1; GTP cyclohydrolase IB: BN889_06154.
4. 2,5-Diamino-6-(5'-triphosphoryl-3',4'-trihydroxy-2'-oxopentyl)-amino-4-oxopyrimidine <=> 7,8-Dihydroneopterin 3'-triphosphate. 7,8-Dihydroneopterin 3'-triphosphate + H2O <=> 2,5-Diamino-6-(5'-triphosphoryl-3',4'-trihydroxy-2'-oxopentyl)-amino-4-oxopyrimidine (R04639, EC 3.5.4.16). Catalysed by GTP cyclohydrolase IA: folE, folE1; GTP cyclohydrolase IB: BN889_06154.
5. 7,8-Dihydroneopterin 3'-triphosphate <=> Dihydroneopterin phosphate. Reaction R04638.
6. Dihydroneopterin phosphate <=> 7,8-Dihydroneopterin. Reaction R04621.
* Alternative to steps 5-6: 7,8-Dihydroneopterin 3'-triphosphate <=> 7,8-Dihydroneopterin. 7,8-Dihydroneopterin 3'-triphosphate + 3 H2O <=> 7,8-Dihydroneopterin + 3 Orthophosphate (R04620, EC 3.1.3.1). Catalysed by alkaline phosphatase: phoA (BN889_03657); alkaline phosphatase D: BN889_04343.
7. 7,8-Dihydroneopterin <=> 6-(Hydroxymethyl)-7,8-dihydropterin. 7,8-Dihydroneopterin <=> Glycolaldehyde + 6-(Hydroxymethyl)-7,8-dihydropterin (R03504, EC 4.1.2.25). Catalysed by 7,8-dihydroneopterin aldolase/epimerase/oxygenase: folB (BN889_00674).
8. 6-(Hydroxymethyl)-7,8-dihydropterin <=> 6-Hydroxymethyl-7,8-dihydropterin diphosphate. ATP + 6-(Hydroxymethyl)-7,8-dihydropterin <=> AMP + 6-Hydroxymethyl-7,8-dihydropterin diphosphate (R03503, EC 2.7.6.3). Catalysed by 2-amino-4-hydroxy-6-hydroxymethyldihydropteridine diphosphokinase: BN889_00675, folK (BN889_05265).
9. From the product of step 7: 6-(Hydroxymethyl)-7,8-dihydropterin <=> Dihydropteroate. 6-(Hydroxymethyl)-7,8-dihydropterin + 4-Aminobenzoate <=> Dihydropteroate + H2O (R03066, EC 2.5.1.15). Catalysed by dihydropteroate synthase: folP (BN889_05289); dihydropteroate synthase type 1: BN889_07008.
10. From the product of step 8: 6-Hydroxymethyl-7,8-dihydropterin diphosphate <=> Dihydropteroate. 6-Hydroxymethyl-7,8-dihydropterin diphosphate + 4-Aminobenzoate <=> Diphosphate + Dihydropteroate (R03067, EC 2.5.1.15). Catalysed by dihydropteroate synthase: folP; dihydropteroate synthase type 1: BN889_07008.
11. Dihydropteroate <=> Dihydrofolate. ATP + Dihydropteroate + L-Glutamate <=> ADP + Orthophosphate + Dihydrofolate (R02237, EC 6.3.2.12, 6.3.2.17). Catalysed by dihydrofolate synthase / folylpolyglutamate synthase: folC (BN889_03475).
12. Dihydrofolate <=> Tetrahydrofolate. Tetrahydrofolate + NAD+ <=> Dihydrofolate + NADH + H+ (R00936, EC 1.5.1.3). Catalysed by dihydrofolate reductase: folA (BN889_00415); dihydromonapterin reductase / dihydrofolate reductase: BN889_03817. Alternatively: Tetrahydrofolate + NADP+ <=> Dihydrofolate + NADPH + H+ (R00939, EC 1.5.1.3). Catalysed by dihydrofolate reductase: folA; dihydromonapterin reductase / dihydrofolate reductase: BN889_03817.

De novo purine biosynthesis, PRPP + glutamine => IMP (module M00048, complete in this genome)
1. 5-Phospho-alpha-D-ribose 1-diphosphate + L-Glutamine <=> 5-Phosphoribosylamine. 5-Phosphoribosylamine + Diphosphate + L-Glutamate <=> L-Glutamine + 5-Phospho-alpha-D-ribose 1-diphosphate + H2O (R01072, EC 2.4.2.14). Catalysed by amidophosphoribosyltransferase: BN889_03472.
2. 5-Phosphoribosylamine <=> 5'-Phosphoribosylglycinamide. ATP + 5-Phosphoribosylamine + Glycine <=> ADP + Orthophosphate + 5'-Phosphoribosylglycinamide (R04144, EC 6.3.4.13). Catalysed by phosphoribosylamine---glycine ligase: purD (BN889_05405).
